Path2Models BMID000000140405: Dioxin degradation
Organism: Rickettsia bellii (strain RML369-C)
1 reaction.
The model assigns no subsystems; reactions are grouped by the KEGG pathway of their KEGG reaction, so a group may be only a fragment of its pathway. Arrows are two-way because the pipeline did not curate directions.

- H(+) + NADH(2-) + acetyl-CoA(4-) ⇌ CoA + acetaldehyde + NAD(+) in the intracellular. acetaldehyde:NAD+ oxidoreductase (CoA-acetylating) (EC 1.2.1.10), no gene assigned.